Tyrosine metabolism in Lactobacillus johnsonii ATCC 33200
Subsystem of AGORA2 Lactobacillus johnsonii ATCC 33200, a genome-scale metabolic model of Lactobacillus johnsonii ATCC 33200, version 2.01. It holds 5 reactions and 10 genes.
Reactions are grouped by the subsystem they have in other AGORA2 strains.

reaction | equation | compartment | EC | gene rule | PMID
34DHOXPEGOX: 3, 4-Dihydroxyphenylethyleneglycol:NAD+ Oxidoreductase | 3,4-Dihydroxymandelaldehyde + H+ + NADH <-> 3,4-Dihydroxyphenylethyleneglycol + NAD+ | cytoplasm | 1.1.1.1 | FC22_RS08345 | -
MPTI: 3-Maleylpyruvate cis-trans-isomerase | Maleylpyruvate <-> 3-Fumarylpyruvate | cytoplasm | - | WP_004893596.1 | -
PTPT: ATP:[protein]-L-tyrosine O-phosphotransferase (receptor-type) | ATP + H+ + Protein tyrosine <-> Protein Tyrosine Phosphate + ADP | cytoplasm | - | WP_004895592.1 or WP_034525359.1 or WP_034525018.1 | -
TYRTA: Tyrosine Transaminase | 2-Oxoglutarate + L-tyrosine <-> 3-(4-hydroxyphenyl)pyruvate + L-glutamate | cytoplasm | 2.6.1.1, 2.6.1.5, 2.6.1.57, 2.6.1.9 | 525330.3.592_21.peg or 525330.3.593_21.peg or 525330.3.594_21.peg | -
34HPPORdc: 4-Hydroxyphenylpyruvate:oxygen oxidoreductase (decarboxylating) | 2 3-(4-hydroxyphenyl)pyruvate + O2 -> 2 4-hydroxyphenylacetate + 2 CO2 | cytoplasm | - | FC22_RS07410 or WP_004896347.1 | -